KBase model GCF_000830885.1: Pentose phosphate pathway
Organism: Dehalococcoides mccartyi CG5
8 reactions and 6 genes.
The model file names no subsystems; reactions are grouped by the subsystem or pathway that their identifiers have in BiGG, VMH, KEGG or MetaCyc, so a group may be only a fragment of its pathway.

- ATP + D-Ribose <=> ADP + H+ + ribose-5-phosphate in the cytosol. ATP:D-ribose 5-phosphotransferase (EC 2.7.1.15), encoded by X794_RS02700.
- ribose-5-phosphate <=> D-Ribulose5-phosphate in the cytosol. D-ribose-5-phosphate aldose-ketose-isomerase (EC 5.3.1.6), encoded by X794_RS02540.
- D-Ribulose5-phosphate <=> D-Xylulose5-phosphate in the cytosol. D-Ribulose-5-phosphate 3-epimerase (EC 5.1.3.1), encoded by X794_RS02535.
- Glyceraldehyde3-phosphate + Sedoheptulose7-phosphate <=> ribose-5-phosphate + D-Xylulose5-phosphate in the cytosol. Sedoheptulose-7-phosphate:D-glyceraldehyde-3-phosphate glycolaldehyde transferase (EC 2.2.1.1), encoded by X794_RS02545.
- ATP + ribose-5-phosphate <=> AMP + H+ + PRPP in the cytosol. ATP:D-ribose-5-phosphate diphosphotransferase (EC 2.7.6.1), encoded by X794_RS01545.
- Glyceraldehyde3-phosphate + Sedoheptulose7-phosphate <=> D-fructose-6-phosphate + D-Erythrose4-phosphate in the cytosol. sedoheptulose-7-phosphate:D-glyceraldehyde-3-phosphate glyceronetransferase (EC 2.2.1.2), encoded by X794_RS05845.
- ADP + H+ + deoxyribose-5-phosphate <=> ATP + Thyminose in the cytosol. Deoxyribokinase (EC 2.7.1.15), encoded by X794_RS02700.
- D-arabino-6-Phospho-hex-3-ulose => Formaldehyde + D-Ribulose5-phosphate in the cytosol. D-arabino-hex-3-ulose-6-phosphate formaldehyde-lyase (D-ribulose-5-phosphate-forming) (EC 4.1.2.43), no gene assigned.